Tetracycline biosynthesis in Shigella sonnei 53G
Subsystem of Path2Models BMID000000140476, a genome-scale metabolic model of Shigella sonnei 53G. It holds 1 reaction and 4 genes.
The model assigns no subsystems; reactions are grouped by the KEGG pathway of their KEGG reaction, so a group may be only a fragment of its pathway. Arrows are two-way because the pipeline did not curate directions.

1. Acetyl-CoA:carbon-dioxide ligase (ADP-forming) (MNXR358_i), EC 6.4.1.2
   H(+) + malonyl-CoA(5-) + ADP + phosphate <-> acetyl-CoA(4-) + ATP + bicarbonate  (intracellular)
   Genes: SSON53_01050 or SSON53_13865 or SSON53_19670 or SSON53_19675
   KEGG R00742